# Cardiolipin Biosynthesis CL(14:0/18:0/16:0/22:5(7Z,10Z,13Z,16Z,19Z)) (SMP0200539)

Organism: Homo sapiens
Category: Metabolite Pathway / Metabolic

## Summary
Cardiolipin (CL) is an important component of the inner mitochondrial membrane where it constitutes about 20% of the total lipid composition. It is essential for the optimal function of numerous enzymes that are involved in mitochondrial energy metabolism (Wikipedia). Cardiolipin biosynthesis occurs mainly in the mitochondria, but there also exists an alternative synthesis route for CDP-diacylglycerol that takes place in the endoplasmic reticulum. This second route may supplement this pathway. All membrane-localized enzymes are coloured dark green in the image. First, dihydroxyacetone phosphate (or glycerone phosphate) from glycolysis is used by the cytosolic enzyme glycerol-3-phosphate dehydrogenase [NAD(+)] to synthesize sn-glycerol 3-phosphate. Second, the mitochondrial outer membrane enzyme glycerol-3-phosphate acyltransferase esterifies an acyl-group to the sn-1 position of sn-glycerol 3-phosphate to form 1-acyl-sn-glycerol 3-phosphate (lysophosphatidic acid or LPA). Third, the enzyme 1-acyl-sn-glycerol-3-phosphate acyltransferase converts LPA into phosphatidic acid (PA or 1,2-diacyl-sn-glycerol 3-phosphate) by esterifying an acyl-group to the sn-2 position of the glycerol backbone. PA is then transferred to the inner mitochondrial membrane to continue cardiolipin synthesis. Fourth, magnesium-dependent phosphatidate cytidylyltransferase catalyzes the conversion of PA into CDP-diacylglycerol. Fifth, CDP-diacylglycerol--glycerol-3-phosphate 3-phosphatidyltransferase synthesizes phosphatidylglycerophosphate (PGP). Sixth, phosphatidylglycerophosphatase and protein-tyrosine phosphatase dephosphorylates PGP to form phosphatidylglycerol (PG). Last, cardiolipin synthase catalyzes the synthesis of cardiolipin by transferring a phosphatidyl group from a second CDP-diacylglycerol to PG. It requires a divalent metal cation cofactor.

## Reactions among these elements
1. Dihydroxyacetone phosphate + NADH => Glycerol 3-phosphate + NAD; enzyme: Glycerol-3-phosphate dehydrogenase [NAD(+)], cytoplasmic (GPD1)
2. CDP-DG(14:0/18:0) + Glycerol 3-phosphate => PGP(14:0/18:0) + Cytidine monophosphate; enzyme: CDP-diacylglycerol--glycerol-3-phosphate 3-phosphatidyltransferase, mitochondrial
3. Tetradecanoyl-CoA  + Glycerol 3-phosphate => Coenzyme A + LysoPA(14:0/0:0); enzyme: Glycerol-3-phosphate acyltransferase (GPAM), glycerol-3-phosphate acyltransferase
4. LysoPA(14:0/0:0) + Stearoyl-CoA => Coenzyme A + PA(14:0/18:0); enzyme: 1-Acyl-sn-glycerol-3-phosphate acyltransferase epsilon

## Proteins
Glycerol-3-phosphate dehydrogenase [NAD(+)], cytoplasmic (GPD1, P21695); 1-Acyl-sn-glycerol-3-phosphate acyltransferase epsilon (AGPAT5, Q9NUQ2); Phosphatidate cytidylyltransferase 2 (CDS2, O95674); CDP-diacylglycerol--glycerol-3-phosphate 3-phosphatidyltransferase, mitochondrial (PGS1, Q32NB8); Phosphatidylglycerophosphatase and protein-tyrosine phosphatase 1 (PTPMT1, Q8WUK0); Cardiolipin synthase (CRLS1, Q9UJA2); Glycerol-3-phosphate acyltransferase

## Genes in the diagram
GPAM

## Metabolites
CDP-DG(14:0/18:0); CDP-DG(16:0/22:5(7Z,10Z,13Z,16Z,19Z)); Coenzyme A; Cytidine monophosphate; Cytidine triphosphate; Dihydroxyacetone phosphate; Glycerol 3-phosphate; Hydrogen Ion; LysoPA(14:0/0:0); NAD; NADH; PA(14:0/18:0); PG(16:0/16:0); PGP(14:0/18:0); Phosphate; Pyrophosphate; Stearoyl-CoA; Tetradecanoyl-CoA ; Water

## References
PMID 16678169, PMID 21173190, PMID 22409430, PMID 16460752, PMID 24549054, PMID 7772607, PMID 14702039, PMID 17974005